KBase model GCF_001641285.1: Pantothenate and CoA biosynthesis
Organism: Dyella thiooxydans
11 reactions and 9 genes.
The model file names no subsystems; reactions are grouped by the subsystem or pathway that their identifiers have in BiGG, VMH, KEGG or MetaCyc, so a group may be only a fragment of its pathway.

1. [Acyl-carrier-protein] 4'-pantetheine-phosphohydrolase (rxn06022_c0), EC 3.1.4.14
   H2O + ACP ⇌ 2 H+ + Phosphopantetheine + apo-ACP  (cytosol)
   Genes: ATSB10_RS15785
   KEGG R01623

2. ATP:pantetheine-4'-phosphate adenylyltransferase (rxn02175_c0), EC 2.7.7.3
   ATP + Phosphopantetheine ⇌ PPi + Dephospho-CoA  (cytosol)
   Genes: ATSB10_RS00410
   KEGG R03035

3. ATP:dephospho-CoA 3'-phosphotransferase (rxn00100_c0), EC 2.7.1.24
   ATP + Dephospho-CoA → ADP + CoA + H+  (cytosol)
   Genes: ATSB10_RS10365
   KEGG R00130

4. ATP:pantothenate 4'-phosphotransferase (rxn12510_c0), EC 2.7.1.33
   ATP + PAN ⇌ ADP + H+ + 4-phosphopantothenate  (cytosol)
   Genes: ATSB10_RS17360
   KEGG R03018

5. (R)-4'-Phosphopantothenate:L-cysteine ligase (rxn09177_c0), EC 6.3.2.5
   CTP + L-Cysteine + 4-phosphopantothenate → PPi + CMP + 2 H+ + (R)-4'-Phosphopantothenoyl-L-cysteine  (cytosol)
   Genes: ATSB10_RS14950
   KEGG R04231

6. N-[(R)-4'-Phosphopantothenoyl]-L-cysteine carboxy-lyase (rxn02341_c0), EC 4.1.1.36
   H+ + (R)-4'-Phosphopantothenoyl-L-cysteine → CO2 + Phosphopantetheine  (cytosol)
   Genes: ATSB10_RS14950
   KEGG R03269

7. (R)-4'-Phosphopantothenate:L-cysteine ligase (rxn12512_c0), EC 6.3.2.5, 6.3.2.51
   ATP + L-Cysteine + 4-phosphopantothenate → PPi + AMP + 2 H+ + (R)-4'-Phosphopantothenoyl-L-cysteine  (cytosol)
   Genes: ATSB10_RS14950
   KEGG R04230

8. (R)-Pantoate:NADP+ 2-oxidoreductase (rxn01790_c0), EC 1.1.1.169
   NADP + Pantoate ⇌ NADPH + H+ + 2-Dehydropantoate  (cytosol)
   Genes: ATSB10_RS15210 or ATSB10_RS06780
   KEGG R02472

9. 5,10-Methylenetetrahydrofolate:3-methyl-2-oxobutanoate hydroxymethyltransferase (rxn00912_c0), EC 2.1.2.11
   H2O + 3-Methyl-2-oxobutanoate + 5-10-Methylenetetrahydrofolate ⇌ Tetrahydrofolate + 2-Dehydropantoate  (cytosol)
   Genes: ATSB10_RS06045
   KEGG R01226

10. 2,3-Dihydroxy-3-methylbutanoate:NADP+ oxidoreductase (isomerizing) (rxn02186_c0), EC 1.1.1.86
   NADPH + H+ + ALCTT ⇌ NADP + 2,3-Dihydroxy-isovalerate  (cytosol)
   Genes: ATSB10_RS15210
   KEGG R03051

11. 2,3-Dihydroxy-3-methylbutanoate hydro-lyase (rxn00898_c0), EC 4.2.1.9
   2,3-Dihydroxy-isovalerate → H2O + 3-Methyl-2-oxobutanoate  (cytosol)
   Genes: ATSB10_RS15215
   KEGG R01209

Genes: ATSB10_RS14950, ATSB10_RS15215, ATSB10_RS10365, ATSB10_RS00410, ATSB10_RS15785, ATSB10_RS17360, ATSB10_RS15210, ATSB10_RS06780, ATSB10_RS06045